One subsystem of Path2Models BMID000000140816, a genome-scale metabolic model of Bifidobacterium longum subsp. longum (strain ATCC 15707 / DSM 20219 / JCM 1217 / NCTC 11818 / E194b): 2 reactions and 2 genes.
The model assigns no subsystems; reactions are grouped by the KEGG pathway of their KEGG reaction, so a group may be only a fragment of its pathway. Arrows are two-way because the pipeline did not curate directions.

1. (S)-3-Hydroxybutanoyl-CoA:NADP+ oxidoreductase, EC 1.1.1.157, 1.1.1.35
   H(+) + acetoacetyl-CoA(4-) + NADPH ⇌ (S)-3-hydroxybutanoyl-CoA(4-) + NADP(+)  (intracellular)
   Genes: BLLJ_RS07170 [BLLJ_1388]

2. acetaldehyde:NAD+ oxidoreductase (CoA-acetylating), EC 1.2.1.10
   H(+) + NADH(2-) + acetyl-CoA(4-) ⇌ CoA + acetaldehyde + NAD(+)  (intracellular)
   Genes: adhE [BLLJ_1684]

Subsystem: Benzoate degradation